Exchange and demand reactions in Shewanella baltica
Subsystem of Shewanella_baltica_S32_bc27__testmultiplegenomes_RAST_fbamodel_SEED_model (TheMEMOLab/SalmonMicrobialGenomeAtlas_SMGA), a genome-scale metabolic model of Shewanella baltica. It holds 105 reactions.

Boundary reactions, extracellular_0, both ways: H+; Fumarate; Succinate; Pb; PPi; Putrescine; Salicin; L-Proline; Na+; Cd2+; Cbl; Inosine; GLUM; D-Fructose; L-Glutamate; Cytidine; Ca2+; Cu2+; Thymidine; D-Mannitol; NH3; L-Arginine; Ornithine; Maltose; K+; Nicotinamide ribonucleotide; Phosphate; Deoxyadenosine; Zn2+; Uridine; Palmitate; Deoxycytidine; Sucrose; Dulcose; Spermidine; L-Serine; Acetate; L-Aspartate; N-Acetyl-D-glucosamine; L-Alanine; Ursin; Citrate; fe3; Sorbitol; Heme; D-Alanine; Mg; D-Mannose; Fe2+; Acetoacetate; Butyrate; L-Lactate; BET; L-Tryptophan; Formate; Sulfate; Myristic acid; Co2+; Guanosine; Hg2+; D-Glucose; TRHL; D-Ribose; HYXN; H2S2O3; L-Tyrosine; O2; Vitamin B12; Choline; Uracil; L-Glutamine; ocdca; Methanol; L-Malate; L-Lysine; Adenine; tungstate; Calomide; Enterobactin; Fe-enterochlin; CO2; Methane; H2; H2O; L-Histidine; L-Isoleucine; Niacin; L-Methionine; Glycine; L-Threonine; PAN; Folate; Pyridoxal; L-Asparagine; L-Leucine; Thiamin; Riboflavin; L-Phenylalanine; BIOT; L-Valine; S-Adenosyl-L-methionine; L-Cysteine.
Boundary reactions, cytosol_0, both ways: 4-5-dihydroxy-2-3-pentanedione; S-Adenosyl-4-methylthio-2-oxobutanoate; Biomass.